A KEGG organism pathway
Organism: Paramicrobacterium chengjingii (Prokaryotes > Bacteria > Actinomycetota > Paramicrobacterium)
Projected from a reference pathway through KEGG orthologs, so not all of it need apply to this organism.

Reactions
  Catechol => 2-Hydroxymuconate semialdehyde. Catechol + Oxygen <=> 2-Hydroxymuconate semialdehyde (R00816, EC 1.13.11.2). Catalysed by catechol 2,3-dioxygenase: HCR76_12860.
  4-Methylcatechol => 2-Hydroxy-5-methyl-cis,cis-muconic semialdehyde. 4-Methylcatechol + Oxygen <=> 2-Hydroxy-5-methyl-cis,cis-muconic semialdehyde (R05295, EC 1.13.11.2). Catalysed by catechol 2,3-dioxygenase: HCR76_12860.
  trans-Cinnamate => cis-3-(3-Carboxyethenyl)-3,5-cyclohexadiene-1,2-diol. trans-Cinnamate + Oxygen + NADH + H+ <=> cis-3-(3-Carboxyethenyl)-3,5-cyclohexadiene-1,2-diol + NAD+ (R06783, EC 1.14.12.19). Catalysed by 3-phenylpropionate/trans-cinnamate dioxygenase ferredoxin reductase component: HCR76_04765; 3-phenylpropionate/trans-cinnamate dioxygenase ferredoxin component: HCR76_07945.
  2-Hydroxy-5-carboxymethylmuconate semialdehyde => 5-Carboxymethyl-2-hydroxymuconate. 2-Hydroxy-5-carboxymethylmuconate semialdehyde + NAD+ + H2O <=> 5-Carboxymethyl-2-hydroxymuconate + NADH + H+ (R04418, EC 1.2.1.60). Catalysed by 5-carboxymethyl-2-hydroxymuconic-semialdehyde dehydrogenase: hpaE (HCR76_11175).
  2,3-Dihydroxytoluene => 2-Hydroxy-6-keto-2,4-heptadienoate. 2,3-Dihydroxytoluene + Oxygen <=> 2-Hydroxy-6-keto-2,4-heptadienoate (R04089, EC 1.13.11.2). Catalysed by catechol 2,3-dioxygenase: HCR76_12860.
  Adipate semialdehyde => Adipate. Adipate semialdehyde + NADP+ + H2O <=> Adipate + NADPH + H+ (R05099, EC 1.2.1.4). Catalysed by NADP-dependent aldehyde dehydrogenase: HCR76_14865.
  3-Vinylcatechol => 2-Hydroxy-6-oxoocta-2,4,7-trienoate. 3-Vinylcatechol + Oxygen <=> 2-Hydroxy-6-oxoocta-2,4,7-trienoate (R05404, EC 1.13.11.2). Catalysed by catechol 2,3-dioxygenase: HCR76_12860.
  Phenylpropanoate => cis-3-(Carboxy-ethyl)-3,5-cyclo-hexadiene-1,2-diol. Phenylpropanoate + Oxygen + NADH + H+ <=> cis-3-(Carboxy-ethyl)-3,5-cyclo-hexadiene-1,2-diol + NAD+ (R06782, EC 1.14.12.19). Catalysed by 3-phenylpropionate/trans-cinnamate dioxygenase ferredoxin reductase component: HCR76_04765; 3-phenylpropionate/trans-cinnamate dioxygenase ferredoxin component: HCR76_07945.

Name of this pathway: Degradation of aromatic compounds - Paramicrobacterium chengjingii
KEGG pathway mchn01220
Class: Pathway map
